SRR9221912.asm1 (Gibbons-Lab/2021_microbiome_course_data): Pyrimidine metabolism
Organism: an organism or community that the file does not name
22 reactions and 7 genes.
The model file names no subsystems; reactions are grouped by the subsystem or pathway that their identifiers have in BiGG, VMH, KEGG or MetaCyc, so a group may be only a fragment of its pathway.

1. DATP:uridine 5'-phosphotransferase (DATUP), EC 2.7.1.48
   DATP + Uridine => DADP + H+ + UMP  (cytosol)
   Genes: k141_11_10

2. DCMP deaminase (DCMPDA), EC 3.5.4.12
   DCMP + H2O + H+ => DUMP + Ammonium  (cytosol)
   Genes: k141_13_25

3. Thymidylate synthase (FAD dependent) (TMDS3), EC 2.1.1.148
   DUMP + H+ + 5,10-Methylenetetrahydrofolate + NADPH => DTMP + NADP+ + 5,6,7,8-Tetrahydrofolate  (cytosol)
   Genes: k141_25_134

4. DGTP:uridine 5'-phosphotransferase (DGTUP), EC 2.7.1.48
   DGTP + Uridine => DGDP + H+ + UMP  (cytosol)
   Genes: k141_11_10

5. Dihydropyrimidinase (DHPD), EC 3.5.2.2
   5,6-dihydrouracil + H2O => N-Carbamoyl-beta-alanine + H+  (cytosol)
   Genes: k141_44_9

6. DTTP:uridine 5'-phosphotransferase (DTTUP), EC 2.7.1.48
   DTTP + Uridine => DTDP + H+ + UMP  (cytosol)
   Genes: k141_11_10

7. Nucleoside-triphosphatase (UTP) (NTP7), EC 3.1.3.2, 3.6.1.15, 3.6.1.39, 3.6.1.5
   H2O + UTP => H+ + Phosphate + UDP  (cytosol)
   Genes: k141_44_7

8. Pyrimidine-nucleoside phosphorylase (cytosine) (PYNP1), EC 2.4.2.2
   Cytosine + Alpha-D-Ribose 1-phosphate <=> Cytidine + Phosphate  (cytosol)

9. DATP:cytidine 5'-phosphotransferase (DATCY), EC 2.7.1.48
   Cytidine + DATP => CMP + DADP + H+  (cytosol)
   Genes: k141_11_10

10. DCTP:cytidine 5'-phosphotransferase (DCTCP), EC 2.7.1.48
   Cytidine + DCTP => CMP + DCDP + H+  (cytosol)
   Genes: k141_11_10

11. DGTP:cytidine 5'-phosphotransferase (DGTCY), EC 2.7.1.48
   Cytidine + DGTP => CMP + DGDP + H+  (cytosol)
   Genes: k141_11_10

12. DTTP:cytidine 5'-phosphotransferase (DTTGY), EC 2.7.1.48
   Cytidine + DTTP => CMP + DTDP + H+  (cytosol)
   Genes: k141_11_10

13. DUTP:cytidine 5'-phosphotransferase (DUTCP), EC 2.7.1.48
   Cytidine + DUTP <=> CMP + DUDP + H+  (cytosol)
   Genes: k141_11_10

14. ITP:cytidine 5'-phosphotransferase (ITCY), EC 2.7.1.48
   Cytidine + ITP => CMP + H+ + IDP  (cytosol)
   Genes: k141_11_10

15. Pyruvate kinase(5) (PYK5), EC 2.7.1.40
   H+ + IDP + Phosphoenolpyruvate => ITP + Pyruvate  (cytosol)
   Genes: k141_47_230

16. Uridine kinase (ITP:Uridine) (URIK3), EC 2.7.1.48
   ITP + Uridine => H+ + IDP + UMP  (cytosol)
   Genes: k141_11_10

17. UTP:cytidine 5'-phosphotransferase (UTCY), EC 2.7.1.48
   Cytidine + UTP => CMP + H+ + UDP  (cytosol)
   Genes: k141_11_10

18. RNTR3_2
   CTP + Reduced FMN => DCTP + FMN C17H19N4O9P + H2O  (cytosol)
   Genes: k141_12_41

19. DCTP:uridine 5'-phosphotransferase (DCTUP), EC 2.7.1.48
   DCTP + Uridine => DCDP + H+ + UMP  (cytosol)
   Genes: k141_11_10

20. RNTR4_2
   Reduced FMN + UTP => DUTP + FMN C17H19N4O9P + H2O  (cytosol)
   Genes: k141_12_41

21. DUTP:uridine 5'-phosphotransferase (DUTUP), EC 2.7.1.48
   DUTP + Uridine => DUDP + H+ + UMP  (cytosol)
   Genes: k141_11_10

22. UTP:uridine 5'-phosphotransferase (UTUP), EC 2.7.1.48
   Uridine + UTP => H+ + UDP + UMP  (cytosol)
   Genes: k141_11_10

Genes: k141_11_10, k141_13_25, k141_44_9, k141_44_7, k141_47_230, k141_12_41, k141_25_134